One subsystem of filtered-Reactions.tbl (DriesClose/Validation-PaRMMoSaHN), a genome-scale metabolic model of an organism or community that the file does not name: 3 reactions and 1 gene.

1. 3-oxoadipate:NAD+ oxidoreductase, EC 1.3.1.32
   H+ + NADH + Maleylacetate → NAD + 3-Oxoadipate  (cytosol)
   Genes: OCPOBL_13455

2. 3-oxoadipate:NADP+ oxidoreductase, EC 1.3.1.32
   H+ + NADPH + Maleylacetate → NADP + 3-Oxoadipate  (cytosol)
   Genes: OCPOBL_13455

3. maleylacetate reductase, EC 1.3.1.32
   H+ + NADH + 5-Methylmaleylacetate → NAD + 2-Methyl-3-oxoadipate  (cytosol)
   Genes: OCPOBL_13455

Subsystem: 3,5-dichlorocatechol degradation